Holdemania_filiformis_VPI_J1_31B_1_DSM_12042 (opencobra/cobratoolbox), a genome-scale metabolic model of Holdemania filiformis: subsystems with one or two reactions

Tropane, piperidine and pyridine alkaloid biosynthesis
- L-allysine → H+ + H2O + 1-piperideine-6-carboxylate in the cytosol. 2-Aminoadipate 6-semialdehyde (EC 1.2.1.31, 1.4.1.18), no gene assigned.

beta-Alanine metabolism
- H2O + NAD+ + 4-Aminobutanal → 2 H+ + NADH + 4-Aminobutanoate in the cytosol. Aminobutyraldehyde dehydrogenase (EC 1.2.1.-, 1.2.1.19, 1.2.1.3), encoded by 545696.5.peg.2424.
- H2O + NADP+ + 4-Aminobutanal ⇌ 2 H+ + NADPH + 4-Aminobutanoate in the cytosol. 4-Aminobutyraldehyde:nad[c]+ oxidoreductase, encoded by 545696.5.peg.2424.

Ubiquinone and other terpenoid-quinone biosynthesis
- 2-Demethylmenaquinone 8 + S-Adenosyl-L-methionine ⇌ H+ + S-Adenosyl-L-homocysteine + Menaquinone 8 in the cytosol. S-adenosylmethione:2-demthylmenaquinone methyltransferase (menaquinone 8), encoded by 545696.5.peg.3450.
- S-Adenosyl-L-methionine + Demethylphylloquinone ⇌ H+ + S-Adenosyl-L-homocysteine + phylloquinone in the cytosol. 2-heptaprenyl-1,4-naphthoquinone methyltransferase (EC 2.1.1.163), encoded by 545696.5.peg.3450.

Ascorbate and aldarate metabolism
- H2O + L-ascorbate-6-phosphate → H+ + 3-keto-L-gulonate-6-phosphate in the cytosol. L-ascorbate 6-phosphate lactonase (EC 3.1.1, 3.1.1.-), encoded by 545696.5.peg.652.

Energy metabolism
- phosphate [cytosol] + ADP [cytosol] + 4 H+ [extracellular space] → 3 H+ [cytosol] + H2O [cytosol] + ATP [cytosol]. ATP synthase (four protons for one ATP), encoded by 545696.5.peg.959 and 545696.5.peg.960 and 545696.5.peg.961 and 545696.5.peg.962 and 545696.5.peg.963 and 545696.5.peg.964 and 545696.5.peg.965 and 545696.5.peg.966.

Nitrogen metabolism
- 2 H+ + Carbamate ⇌ CO2 + Ammonium in the cytosol. carbamate hydro-lyase, no gene assigned.

Benzoate degradation
- H+ + 2-Carboxy-2,5-dihydro-5-oxofuran-2-acetate → CO2 + 5-Oxo-4,5-dihydrofuran-2-acetate in the cytosol. 4-carboxymuconolactone decarboxylase (EC 4.1.1.44), encoded by 545696.5.peg.2012.

Nucleotide sugar metabolism
- H+ + dTTP + D-Glucose 1-phosphate → Diphosphate + dTDP-glucose(2-) in the cytosol. glucose-1-phosphate thymidylyltransferase (EC 2.7.7.24), encoded by 545696.5.peg.2273.
- dTDP-glucose(2-) → H2O + dTDP-4-dehydro-6-deoxy-alpha-D-glucose(2-) in the cytosol. dTDPglucose 4,6-dehydratase (EC 4.2.1.46), encoded by 545696.5.peg.2271.

Urea cycle
- L-Glutamate 5-semialdehyde → H+ + H2O + 1-Pyrroline-5-carboxylate in the cytosol. L-glutamate 5-semialdehyde dehydratase (spontaneous), no gene assigned.

tRNA Charging
- L-glutamate(1-) + ATP + tRNA (Glu) → AMP + Diphosphate + L-Glutamyl-tRNA(Glu) in the cytosol. Glutamyl-tRNA synthetase (EC 6.1.1, 6.1.1.17, 6.1.1.24), encoded by 545696.5.peg.2826.

Lipopolysaccharide biosynthesis
- H2O + D-Glycero-D-manno-heptose 1,7-bisphosphate → phosphate + D-Glycero-D-manno-heptose 1-phosphate in the cytosol. D-glycero-D-manno-heptose 1,7-bisphosphate phosphatase, encoded by 545696.5.peg.2589.

Miscellaneous
- H2O + CO2 ⇌ H+ + Bicarbonate in the cytosol. carboxylic acid dissociation, no gene assigned.

Histidine metabolism
- H2O + L-Histidinol phosphate → phosphate + L-Histidinol in the cytosol. histidinol-phosphatase (EC 3.1.3.15), encoded by 545696.5.peg.1559 or 545696.5.peg.201 or 545696.5.peg.249 or 545696.5.peg.3331 or 545696.5.peg.554.
- H2O + NAD+ + imidazole-4-acetaldehyde → 2 H+ + NADH + imidazol-4-ylacetate in the cytosol. Imidazole acetaldeyde dehydrogenase (EC 1.2.1.3), encoded by 545696.5.peg.2424.

Propanoate metabolism
- CoA + 2-Oxobutanoate → Formate + Propanoyl-CoA in the cytosol. 2-Oxobutanoate formate lyase (EC 2.3.1, 2.3.1.54), encoded by 545696.5.peg.3190 and 545696.5.peg.3192.
- ADP + Propanoyl phosphate ⇌ ATP + propionate in the cytosol. Propionate kinase (EC 2.7.2.15), encoded by 545696.5.peg.2892.

Oxidative phosphorylation
- H2O + Diphosphate → H+ + 2 phosphate in the cytosol. inorganic diphosphatase (EC 3.6.1.1), encoded by 545696.5.peg.3411 or 545696.5.peg.970.

Plant polysaccharide degradation
- H2O + Raffinose → D-Fructose + Melibiose in the cytosol. raffinose hydrolyzing enzyme (EC 3.2.1.26), encoded by 545696.5.peg.3195.
- H2O + Sucrose → D-glucose + D-Fructose in the cytosol. sucrose hydrolyzing enzyme (EC 2.4.1.10, 2.4.1.4, 2.4.1.9), encoded by 545696.5.peg.3379.

Lipoate metabolism
- ATP + Lipoate ⇌ Diphosphate + lipoyl-AMP(1-) in the cytosol. RE1944 (EC 2.7.7.63, 6.3.1.20), encoded by 545696.5.peg.2965.

Others
- H2O + 5-Hydroxyisourate ⇌ CO2 + (R)-Allantoin in the cytosol. RE3351C, no gene assigned.

ROS detoxification
- Reduced thioredoxin + Hydrogen peroxide → 2 H2O + Oxidized thioredoxin in the cytosol. hydrogen peroxide reductase (thioredoxin) (EC 1.11.1.15, 1.11.1.16), encoded by 545696.5.peg.1189 or 545696.5.peg.1590.

Thiamine metabolism
- ATP + L-cysteine + 1-deoxy-D-xylulose 5-phosphate + L-tyrosine → H+ + H2O + CO2 + AMP + Diphosphate + L-alanine + 4-Hydroxy-benzyl alcohol + 4-Methyl-5-(2-phosphoethyl)-thiazole in the cytosol. thiazole phosphate synthesis, encoded by 545696.5.peg.1475.
- ATP + Thiamin → H+ + Thiamine diphosphate + AMP in the cytosol. Thiamin pyrophosphokinase (EC 2.7.6.2), encoded by 545696.5.peg.1331.

Sulfur metabolism
- H+ + NADPH + Oxidized thioredoxin ⇌ NADP+ + Reduced thioredoxin in the cytosol. Thioredoxin reductase (EC 1.8.1.9), encoded by 545696.5.peg.1589 or 545696.5.peg.165.

Unassigned
- H2O + NAD+ + D-Glyceraldehyde ⇌ 2 H+ + NADH + D-glycerate in the cytosol. D-Glyceraldehyde:NAD+ oxidoreductase Glycerolipid metabolism EC:1.2.1.3, encoded by 545696.5.peg.2424.
- ATP + D-glycerate → H+ + ADP + 3-Phospho-D-glycerate in the cytosol. ATP:(R)-glycerate 3-phosphotransferase Glycine, serine and threonine metabolism EC:2.7.1.31, encoded by 545696.5.peg.1040 or (545696.5.peg.348 and 545696.5.peg.349 and 545696.5.peg.350).